Valine, leucine and isoleucine degradation in an organism or community that the file does not name
Subsystem of SRR9220281.asm1 (Gibbons-Lab/2021_microbiome_course_data), a genome-scale metabolic model of an organism or community that the file does not name. It holds 5 reactions and 4 genes.
The model file names no subsystems; reactions are grouped by the subsystem or pathway that their identifiers have in BiGG, VMH, KEGG or MetaCyc, so a group may be only a fragment of its pathway.

1. Methylcrotonoyl-CoA carboxylase, EC 6.4.1.4
   3-Methylbut-2-enoyl-CoA + ATP + Bicarbonate -> 3-Methylglutaconyl-CoA + ADP + H+ + Phosphate  (cytosol)
   Genes: k141_75_105

2. Methylglutaconyl-CoA hydratase, EC 4.2.1.18
   3-Methylglutaconyl-CoA + H2O <-> Hydroxymethylglutaryl CoA  (cytosol)

3. 2-oxoisovalerate dehydrogenase (acylating; 4-methyl-2-oxopentaoate), EC 1.2.1.25
   4-Methyl-2-oxopentanoate + CoA + NAD+ <-> CO2 + Isovaleryl-CoA + NADH  (cytosol)
   Genes: k141_66_19 or k141_7_46 or (k141_57_81 and k141_66_19)

4. 2-oxoisovalerate dehydrogenase (acylating; 3-methyl-2-oxobutanoate), EC 1.2.1.25
   3-Methyl-2-oxobutanoate + CoA + NAD+ -> CO2 + Isobutyryl-CoA + NADH  (cytosol)
   Genes: k141_66_19 or k141_7_46 or (k141_57_81 and k141_66_19)

5. 2-oxoisovalerate dehydrogenase (acylating; 3-methyl-2-oxopentanoate), EC 1.2.1.25
   (S)-3-Methyl-2-oxopentanoate + CoA + NAD+ -> 2-Methylbutanoyl-CoA + CO2 + NADH  (cytosol)
   Genes: k141_66_19 or k141_7_46 or (k141_57_81 and k141_66_19)

Genes: k141_75_105, k141_66_19, k141_7_46, k141_57_81